SRR9206215.asm1 (Gibbons-Lab/2021_microbiome_course_data): Amino Acid Metabolism
Organism: an organism or community that the file does not name
33 reactions and 22 genes.
The model file names no subsystems; reactions are grouped by the subsystem or pathway that their identifiers have in BiGG, VMH, KEGG or MetaCyc, so a group may be only a fragment of its pathway.

1. 2-Acetolactate methylmutase
   (S)-2-Acetolactate → 2-Oxo-3-hydroxyisovalerate  (cytosol)
   Genes: k141_19_82

2. (R)-2,3-Dihydroxy-3-methylbutanoate:NADP+ oxidoreductase
   (R)-2,3-Dihydroxy-3-methylbutanoate + Nicotinamide adenine dinucleotide phosphate ⇌ 2-Oxo-3-hydroxyisovalerate + H+ + Nicotinamide adenine dinucleotide phosphate - reduced  (cytosol)
   Genes: k141_19_82

3. 2 methylbutanal dehydrogenase acid forming
   2 methylbutyraldehyde + H2O + Nicotinamide adenine dinucleotide ⇌ 2 methyl butanoic acid + 2 H+ + Nicotinamide adenine dinucleotide - reduced  (cytosol)

4. 2 methylbutanoic acid transport H symport
   2 methyl butanoic acid [cytosol] + H+ [cytosol] ⇌ 2 methyl butanoic acid [extracellular space] + H+ [extracellular space]

5. Acetolactate synthase, EC 2.2.1.6
   (S)-2-Acetolactate + Thiamine diphosphate ⇌ Hydroxy ethyl Thiamin diphosphate + Pyruvate  (cytosol)
   Genes: k141_19_79

6. O3-Acetyl-L-serine acetate-lyase (adding hydrogen sulfide)
   O-Acetyl-L-serine + Reduced thioredoxin + Thiosulfate → Acetate + L-Cysteine + Sulfite + Oxidized thioredoxin + H+  (cytosol)
   Genes: k141_88_153

7. Aspartate transaminase
   2-Oxoglutarate + L-Cysteine → L-Glutamate + Mercaptopyruvate  (cytosol)
   Genes: k141_65_32

8. Aspartate-semialdehyde dehydrogenase
   4-Phospho-L-aspartate + Nicotinamide adenine dinucleotide phosphate - reduced + H+ ⇌ L-Aspartate 4-semialdehyde + Nicotinamide adenine dinucleotide phosphate + Phosphate  (cytosol)
   Genes: k141_31_50

9. Carboxyspermidine dehydrogenase, EC 1.5.1.43
   L-Aspartate 4-semialdehyde + H+ + Nicotinamide adenine dinucleotide phosphate - reduced + Putrescine → Carboxyspermidine + H2O + Nicotinamide adenine dinucleotide phosphate  (cytosol)
   Genes: k141_42_149

10. Carboxynorspermidine decarboxylase, EC 4.1.1.96
   Carboxyspermidine + H+ → CO2 + Spermidine  (cytosol)
   Genes: k141_51_155

11. Carbamoyl-phosphate synthase (glutamine-hydrolysing)
   2 ATP + L-Glutamine + H2O + Bicarbonate → 2 ADP + Carbamoyl phosphate + L-Glutamate + 2 H+ + Phosphate  (cytosol)
   Genes: k141_30_74 and k141_30_75

12. Cystathionine gamma-lyase
   O-Acetyl-L-serine + L-Homocysteine → Acetate + L-Cystathionine + H+  (cytosol)
   Genes: k141_16_115

13. 3-deoxy-D-arabino-heptulosonate 7-phosphate synthetase
   D-Erythrose 4-phosphate + H2O + Phosphoenolpyruvate → 2-Dehydro-3-deoxy-D-arabino-heptonate 7-phosphate + Phosphate  (cytosol)
   Genes: k141_16_86

14. Homocitrate synthase
   Acetyl-CoA + 2-Oxoglutarate + H2O + 2 H+ → Coenzyme A + 2 Hydroxybutane 1 2 4 tricarboxylate C7H7O7  (cytosol)
   Genes: k141_38_25 or k141_38_28

15. 3-isopropylmalate dehydrogenase
   3-Carboxy-2-hydroxy-4-methylpentanoate + Nicotinamide adenine dinucleotide → (2S)-2-isopropyl-3-oxosuccinate + H+ + Nicotinamide adenine dinucleotide - reduced  (cytosol)
   Genes: k141_38_24

16. (2S)-2-isopropyl-3-oxosuccinate decarboxylation (spontaneous)
   (2S)-2-isopropyl-3-oxosuccinate + H+ → 4-Methyl-2-oxopentanoate + CO2  (cytosol)

17. L-Aspartate 2-oxoglutarate aminotransferase
   L-Arogenate + Oxaloacetate ⇌ L-Aspartate + Prephenate + H+  (cytosol)
   Genes: k141_30_65

18. Argininosuccinate synthase, reversible
   L-Aspartate + ATP + L-Citrulline → AMP + N(omega)-(L-Arginino)succinate + Diphosphate + H+  (cytosol)
   Genes: k141_31_162

19. LL-diaminopimelate aminotransferase, EC 2.6.1.83
   LL-2,6-Diaminoheptanedioate + 2-Oxoglutarate → L-Glutamate + H2O + H+ + 2,3,4,5-Tetrahydrodipicolinate  (cytosol)
   Genes: k141_30_65

20. L-Histidinol NAD oxidoreductase
   L-Histidinol + Nicotinamide adenine dinucleotide → H+ + L-Histidinal + Nicotinamide adenine dinucleotide - reduced  (cytosol)
   Genes: k141_75_7

21. L-Histidinal NAD oxidoreductase
   H2O + L-Histidinal + Nicotinamide adenine dinucleotide → 2 H+ + L-Histidine + Nicotinamide adenine dinucleotide - reduced  (cytosol)
   Genes: k141_75_7

22. Phosphoribosyl-ATP pyrophosphatase
   H2O + 1-(5-Phosphoribosyl)-ATP → Diphosphate + 1-(5-Phosphoribosyl)-AMP + H+  (cytosol)
   Genes: k141_44_68

23. Proline oxidase (L-proline, NADP), EC 1.5.1.2
   Nicotinamide adenine dinucleotide phosphate + L-Proline → 1-Pyrroline-5-carboxylate + 2 H+ + Nicotinamide adenine dinucleotide phosphate - reduced  (cytosol)
   Genes: k141_88_166

24. 2 oxobutanoyl coa phosphotransacetylation
   2-Methylbutanoyl-CoA + Phosphate → 2 methylbutanoyl p + Coenzyme A  (cytosol)
   Genes: k141_31_84

25. 2 methylbutanoyl p acyl kinase
   2 methylbutanoyl p + ADP → 2 methyl butanoic acid + ATP  (cytosol)
   Genes: k141_31_85

26. Isovaleryl coa phosphotransacetylation
   Isovaleryl-CoA + Phosphate → Coenzyme A + Isovaleryl phosphate  (cytosol)
   Genes: k141_31_84

27. Isovaleryl p acyl kinase
   ADP + Isovaleryl phosphate → 3 methylbutanoic acid + ATP  (cytosol)
   Genes: k141_31_85

28. Isobutyryl phosphotransacetylase
   Isobutyryl-CoA + Phosphate → Coenzyme A + Isobutyryl phosphate  (cytosol)
   Genes: k141_31_84

29. Isobutyryl p acyl kinase
   ADP + Isobutyryl phosphate → 2 methylpropanoic acid + ATP  (cytosol)
   Genes: k141_31_85

30. 2 methylpropanoic acid transport H symport
   2 methylpropanoic acid [cytosol] + H+ [cytosol] ⇌ 2 methylpropanoic acid [extracellular space] + H+ [extracellular space]

31. PUTA3, EC 1.2.1.88, 1.5.1.12
   L-Glutamate 5-semialdehyde + H2O + Nicotinamide adenine dinucleotide → L-Glutamate + 2 H+ + Nicotinamide adenine dinucleotide - reduced  (cytosol)
   Genes: k141_88_166

32. Shikimate kinase
   ATP + Shikimate → ADP + Shikimate 5-phosphate + H+  (cytosol)
   Genes: k141_88_421

33. Phosphoserine:homoserine phosphotransferase
   L-Homoserine + O-Phospho-L-serine → O-Phospho-L-homoserine + L-Serine  (cytosol)

Genes: k141_19_82, k141_31_85, k141_19_79, k141_88_153, k141_31_162, k141_31_50, k141_65_32, k141_30_74, k141_30_75, k141_51_155, k141_42_149, k141_16_115, k141_16_86, k141_38_25, k141_38_28, k141_38_24, k141_30_65, k141_75_7, k141_44_68, k141_88_166, k141_31_84, k141_88_421